Cardiolipin Biosynthesis CL(i-13:0/15:0/i-22:0/i-22:0) (SMP0232940)

Organism: Homo sapiens
Category: Metabolite Pathway / Metabolic

Summary:
Cardiolipin (CL) is an important component of the inner mitochondrial membrane where it constitutes about 20% of the total lipid composition. It is essential for the optimal function of numerous enzymes that are involved in mitochondrial energy metabolism (Wikipedia). Cardiolipin biosynthesis occurs mainly in the mitochondria, but there also exists an alternative synthesis route for CDP-diacylglycerol that takes place in the endoplasmic reticulum. This second route may supplement this pathway. All membrane-localized enzymes are coloured dark green in the image. First, dihydroxyacetone phosphate (or glycerone phosphate) from glycolysis is used by the cytosolic enzyme glycerol-3-phosphate dehydrogenase [NAD(+)] to synthesize sn-glycerol 3-phosphate. Second, the mitochondrial outer membrane enzyme glycerol-3-phosphate acyltransferase esterifies an acyl-group to the sn-1 position of sn-glycerol 3-phosphate to form 1-acyl-sn-glycerol 3-phosphate (lysophosphatidic acid or LPA). Third, the enzyme 1-acyl-sn-glycerol-3-phosphate acyltransferase converts LPA into phosphatidic acid (PA or 1,2-diacyl-sn-glycerol 3-phosphate) by esterifying an acyl-group to the sn-2 position of the glycerol backbone. PA is then transferred to the inner mitochondrial membrane to continue cardiolipin synthesis. Fourth, magnesium-dependent phosphatidate cytidylyltransferase catalyzes the conversion of PA into CDP-diacylglycerol. Fifth, CDP-diacylglycerol--glycerol-3-phosphate 3-phosphatidyltransferase synthesizes phosphatidylglycerophosphate (PGP). Sixth, phosphatidylglycerophosphatase and protein-tyrosine phosphatase dephosphorylates PGP to form phosphatidylglycerol (PG). Last, cardiolipin synthase catalyzes the synthesis of cardiolipin by transferring a phosphatidyl group from a second CDP-diacylglycerol to PG. It requires a divalent metal cation cofactor.

Reactions among these elements:
1. Dihydroxyacetone phosphate + NADH => Glycerol 3-phosphate + NAD; catalyst: Glycerol-3-phosphate dehydrogenase [NAD(+)], cytoplasmic (GPD1)
2. Isotridecanoyl-CoA + Glycerol 3-phosphate => Coenzyme A + LysoPA(i-13:0/0:0); catalyst: Glycerol-3-phosphate acyltransferase (GPAM)

Proteins:
Glycerol-3-phosphate dehydrogenase [NAD(+)], cytoplasmic (GPD1, P21695); 1-Acyl-sn-glycerol-3-phosphate acyltransferase epsilon (AGPAT5, Q9NUQ2); Phosphatidate cytidylyltransferase 2 (CDS2, O95674); CDP-diacylglycerol--glycerol-3-phosphate 3-phosphatidyltransferase, mitochondrial (PGS1, Q32NB8); Phosphatidylglycerophosphatase and protein-tyrosine phosphatase 1 (PTPMT1, Q8WUK0); Cardiolipin synthase (CRLS1, Q9UJA2); Glycerol-3-phosphate acyltransferase

Genes in the diagram:
GPAM

Metabolites:
CDP-DG(i-22:0/i-22:0); Coenzyme A; Cytidine monophosphate; Cytidine triphosphate; Dihydroxyacetone phosphate; Glycerol 3-phosphate; Hydrogen Ion; Isotridecanoyl-CoA; LysoPA(i-13:0/0:0); NAD; NADH; Pentadecanoyl-CoA; PG(16:0/16:0); Phosphate; Pyrophosphate; Water

References:
PMID 16678169, PMID 21173190, PMID 22409430, PMID 18238778, PMID 16460752, PMID 24549054, PMID 7772607, PMID 14702039, PMID 17974005